Exchange and demand reactions in Pseudomonas aeruginosa UCBPP-PA14
Subsystem of Pseudomonas aeruginosa UCBPP-PA14 MUC5B (ccomee/python-file), a genome-scale metabolic model of Pseudomonas aeruginosa UCBPP-PA14. It holds 4 reactions.

Boundary reactions, extracellular, leaves the system: Glycolaldehyde; Ethanol; Glutarate.
Boundary reactions, cytosol, leaves the system: Biomass.